One subsystem of Gut microbiome atlas model msp_0011, a genome-scale metabolic model of Bacteroides thetaiotaomicron (metagenomic species pangenome msp_0011): 23 reactions.
The model file names no subsystems; reactions are grouped by the subsystem or pathway that their identifiers have in BiGG, VMH, KEGG or MetaCyc, so a group may be only a fragment of its pathway.

reaction | equation | compartment | EC | gene rule | PMID
ATP:D-ribose 5-phosphotransferase | ATP + D-Ribose → ADP + ribose-5-phosphate | cytosol | 2.7.1.15 | - | -
ATP:D-ribose-5-phosphate pyrophosphotransferase | ATP + ribose-5-phosphate → AMP + PRPP | cytosol | 2.7.6.1 | - | -
D-Ribose-5-phosphate ketol-isomerase | ribose-5-phosphate ⇌ D-Ribulose5-phosphate | cytosol | 5.3.1.6 | - | -
6-Phospho-D-gluconate:NADP+ 2-oxidoreductase (decarboxylating) | NADP + 6-Phospho-D-gluconate ⇌ NADPH + CO2 + D-Ribulose5-phosphate | cytosol | 1.1.1.44 | - | -
D-Ribulose-5-phosphate 3-epimerase | D-Ribulose5-phosphate ⇌ D-Xylulose5-phosphate | cytosol | 5.1.3.1 | - | -
D-Xylulose 5-phosphate D-glyceraldehyde-3-phosphate-lyase | Phosphate + H+ + D-Xylulose5-phosphate → H2O + Glyceraldehyde3-phosphate + Acetylphosphate | cytosol | 4.1.2.9 | - | -
2-Deoxy-D-ribose-5-phosphate acetaldehyde-lyase | deoxyribose-5-phosphate ⇌ Acetaldehyde + Glyceraldehyde3-phosphate | cytosol | 4.1.2.4 | - | -
Sedoheptulose-7-phosphate:D-glyceraldehyde-3-phosphate | Glyceraldehyde3-phosphate + Sedoheptulose7-phosphate → ribose-5-phosphate + D-Xylulose5-phosphate | cytosol | 2.2.1.1 | - | -
D-Ribose 1,5-phosphomutase | Ribose 1-phosphate ⇌ ribose-5-phosphate | cytosol | 5.4.2.2, 5.4.2.7 | - | -
Sedoheptulose-7-phosphate:D-glyceraldehyde-3-phosphate | Glyceraldehyde3-phosphate + Sedoheptulose7-phosphate ⇌ D-fructose-6-phosphate + D-Erythrose4-phosphate | cytosol | 2.2.1.2 | - | -
2-dehydro-3-deoxy-D-gluconate-6-phosphate | 2-Keto-3-deoxy-6-phosphogluconate ⇌ Pyruvate + Glyceraldehyde3-phosphate | cytosol | 4.1.2.14 | - | -
D-arabino-3-Hexulose 6-phosphate formaldehyde-lyase | Formaldehyde + D-Ribulose5-phosphate → D-arabino-6-Phospho-hex-3-ulose | cytosol | 4.1.2.- | - | -
beta-D-Glucose:NAD+ 1-oxoreductase | NAD + beta-D-Glucose ⇌ NADH + H+ + Gluconolactone | cytosol | 1.1.1.47 | - | -
beta-D-Glucose:NADP+ 1-oxoreductase | NADP + beta-D-Glucose ⇌ NADPH + H+ + Gluconolactone | cytosol | 1.1.1.47 | - | -
D-gluconate:NADP+ oxidoreductase | NADPH + H+ + 2-Dehydro-D-gluconate → NADP + GLCN | cytosol | 1.1.1.215 | - | -
D-gluconate hydro-lyase | GLCN → H2O + 2-keto-3-deoxygluconate | cytosol | 4.2.1.39 | - | -
ATP:2-dehydro-3-deoxy-D-gluconate 6-phosphotransferase | ATP + 2-keto-3-deoxygluconate → ADP + 2-Keto-3-deoxy-6-phosphogluconate | cytosol | 2.7.1.45 | - | -
ATP:D-Gluconate 6-phosphotransferase | ATP + GLCN → ADP + 6-Phospho-D-gluconate | cytosol | 2.7.1.12 | - | -
beta-D-Glucose-6-phosphate:NADP+ 1-oxoreductase | NADP + beta-D-Glucose 6-phosphate ⇌ NADPH + H+ + 6-phospho-D-glucono-1-5-lactone | cytosol | 1.1.1.49 | - | -
6-Phospho-D-glucono-1,5-lactone lactonohydrolase | H2O + 6-phospho-D-glucono-1-5-lactone → H+ + 6-Phospho-D-gluconate | cytosol | 3.1.1.31 | - | -
Deoxyribokinase | ADP + deoxyribose-5-phosphate ⇌ ATP + Thyminose | cytosol | 2.7.1.15 | - | -
D-glucose:ubiquinone oxidoreductase | D-Glucose + Q → Gluconolactone + QH2 | cytosol | 1.1.5.2 | - | -
glycerate kinase | ATP + Glycerate → ADP + 2-Phospho-D-glycerate | cytosol | 2.7.1.31 | - | -

Subsystem: Pentose phosphate pathway